YL44 (AGStecher/OMM12-Resource): Reactions with no subsystem (part 2 of 2)
Organism: Akkermansia muciniphila
315 reactions and 43 genes.

160. Adenosylcobalamin 5'-phosphate synthase, EC 2.7.8.26
   Adenosylcobinamide-GDP + alpha-Ribazole ⇌ H+ + GMP + Calomide  (cytosol)
   KEGG R05223; MetaNetX MNXR95469

161. ATP:GMP phosphotransferase, EC 2.7.4.8
   H+ + ATP + GMP ⇌ ADP + GDP  (cytosol)
   KEGG R00332; MetaNetX MNXR100144

162. Guanosine 5'-monophosphate phosphohydrolase, EC 3.1.3.5
   H2O + GMP → Phosphate + Guanosine  (cytosol)
   KEGG R01227; MetaNetX MNXR100381

163. CMP-3-deoxy-D-manno-oct-2-ulosonate:lipid IVA 3-deoxy-D-manno-oct-2-ulosonate transferase, EC 2.4.99.12
   CMP-KDO + Lipid IV(A) → H+ + CMP + KDO-lipid IV(A)  (cytosol)
   KEGG R04658; MetaNetX MNXR101683

164. CMP-3-deoxy-D-manno-oct-2-ulosonate:(KDO)-lipid IVA 3-deoxy-D-manno-oct-2-ulosonate transferase, EC 2.4.99.13
   CMP-KDO + KDO-lipid IV(A) → H+ + CMP + kdo2-lipid iva  (cytosol)
   KEGG R05074, R06285; MetaNetX MNXR101684

165. Endotoxin Synthesis (lauroyl transferase), EC 2.3.1.-, 2.3.1.241
   Dodecanoyl-ACP + kdo2-lipid iva → ACP + Lauroyl-KDO2-lipid IV(A)  (cytosol)
   KEGG R05146; MetaNetX MNXR109353

166. Endotoxin Synthesis (myristoyl transferase), EC 2.3.1.-
   Myristoyl-ACP + Lauroyl-KDO2-lipid IV(A) → ACP + kdo2-lipid a  (cytosol)
   KEGG R05075; MetaNetX MNXR109301

167. heptosyltransferase I (LPS core synthesis), EC 2.4.-.-
   ADP-L-glycero-D-manno-heptose + kdo2-lipid a → ADP + heptosyl-kdo2-lipidA  (cytosol)

168. heptosyltransferase II (LPS core synthesis), EC 2.-.-.-
   ADP-L-glycero-D-manno-heptose + heptosyl-kdo2-lipidA ⇌ ADP + heptosyl-heptosyl-kdo2-lipidA  (cytosol)
   MetaNetX MNXR100604

169. LPS heptose kinase I (LPS core synthesis)
   ATP + heptosyl-heptosyl-kdo2-lipidA → H+ + ADP + phospho-heptosyl-heptosyl-kdo2-lipidA  (cytosol)

170. heptosyltransferase III (LPS core synthesis)
   ADP-L-glycero-D-manno-heptose + phospho-heptosyl-heptosyl-kdo2-lipidA ⇌ ADP + heptosyl-phospho-heptosyl-heptosyl-kdo2-lipidA  (cytosol)

171. LPS heptose kinase II (LPS core synthesis)
   ATP + heptosyl-phospho-heptosyl-heptosyl-kdo2-lipidA → H+ + ADP + phospho-heptosyl-phospho-heptosyl-heptosyl-kdo2-lipidA  (cytosol)

172. 3-deoxy-D-manno-octulosonic acid transferase III (LPS core biosynthesis)
   CMP-KDO + phospho-heptosyl-phospho-heptosyl-heptosyl-kdo2-lipidA → H+ + CMP + kdo-phospho-heptosyl-phospho-heptosyl-heptosyl-kdo2-lipidA  (cytosol)

173. rhamnosyltransferase I (LPS core biosynthesis)
   4 H+ + kdo-phospho-heptosyl-phospho-heptosyl-heptosyl-kdo2-lipidA + dTDP-rhamnose → dTDP + inner core oligosaccharide lipid A  (cytosol)

174. ATP:dTDP phosphotransferase, EC 2.7.4.6
   ATP + dTDP ⇌ ADP + TTP  (cytosol)
   KEGG R02093; MetaNetX MNXR101937

175. glucosyltransferase I (LPS core synthesis)
   UDP-glucose + inner core oligosaccharide lipid A → 4 H+ + UDP + glucosyl-inner core oligosaccharide lipid A  (cytosol)

176. galactosyltransferase I (LPS core synthesis)
   UDP-glucose + glucosyl-inner core oligosaccharide lipid A ⇌ UDP + galactosyl-glucosyl-inner core oligosaccharide lipid A  (cytosol)

177. glucosyltransferase II (LPS core synthesis)
   UDP-glucose + galactosyl-glucosyl-inner core oligosaccharide lipid A ⇌ UDP + glucosyl-galactosyl-glucosyl-inner core oligosaccharide lipid A  (cytosol)

178. glucosyltransferase III (LPS core synthesis)
   UDP-glucose + glucosyl-galactosyl-glucosyl-inner core oligosaccharide lipid A ⇌ UDP + glucosyl-glucosyl-galactosyl-glucosyl-inner core oligosaccharide lipid A  (cytosol)

179. heptosyltransferase IV (LPS core synthesis)
   ADP-L-glycero-D-manno-heptose + glucosyl-glucosyl-galactosyl-glucosyl-inner core oligosaccharide lipid A ⇌ ADP + core oligosaccharide lipid A  (cytosol)

180. (S)-3-Hydroxyhexadecanoyl-CoA hydro-lyase, EC 4.2.1.74
   (S)-3-Hydroxyhexadecanoyl-CoA ⇌ H2O + (2E)-Hexadecenoyl-CoA  (cytosol)
   KEGG R04738; MetaNetX MNXR97892

181. Acetyl-CoA:D-glucosamine-1-phosphate N-acetyltransferase, EC 2.3.1.157
   Acetyl-CoA + D-Glucosamine1-phosphate → H+ + CoA + N-Acetyl-D-glucosamine1-phosphate  (cytosol)

182. UTP:N-acetyl-alpha-D-glucosamine-1-phosphate uridylyltransferase, EC 2.7.7.23
   UTP + N-Acetyl-D-glucosamine1-phosphate ⇌ PPi + UDP-N-acetylglucosamine  (cytosol)

183. Riboflavin permease
   Riboflavin [extracellular space] ⇌ Riboflavin [cytosol]

184. ATP:riboflavin 5'-phosphotransferase, EC 2.7.1.26
   ATP + Riboflavin → H+ + ADP + FMN  (cytosol)
   KEGG R00549; MetaNetX MNXR103429

185. ATP:FMN adenylyltransferase, EC 2.7.7.2
   ATP + FMN ⇌ PPi + FAD  (cytosol)
   KEGG R00161; MetaNetX MNXR95501

186. TYRt6, EC 2.A.3.1.-
   H+ [extracellular space] + L-Tyrosine [extracellular space] ⇌ H+ [cytosol] + L-Tyrosine [cytosol]
   MetaNetX MNXR105003

187. chorismate transport in/out via proton symport
   H+ [extracellular space] + Chorismate [extracellular space] ⇌ H+ [cytosol] + Chorismate [cytosol]

188. L-tryptophan transport in via proton symport, EC 2.A.3.1.-
   H+ [extracellular space] + L-Tryptophan [extracellular space] ⇌ H+ [cytosol] + L-Tryptophan [cytosol]
   MetaNetX MNXR104950

189. Stachyose transport in via proton symport
   H+ [extracellular space] + Stachyose [extracellular space] ⇌ H+ [cytosol] + Stachyose [cytosol]

190. fatty-acyl-ACP synthase (n-C12:0ACP), mitochondrial
   3 H+ + 2 NADPH + Decanoyl-ACP + Malonyl-acyl-carrierprotein- → H2O + CO2 + 2 NADP + Dodecanoyl-ACP + ACP  (cytosol)

191. acyl-CoA:sn-glycerol-3-phosphate 1-O-acyltransferase, EC 2.3.1.15
   Glycerol-3-phosphate + strcoa → CoA + 1-octadecanoyl-sn-glycerol 3-phosphate  (cytosol)

192. stearoyl-1-acylglycerol-3-phosphate O-acyltransferase, EC 2.3.1.51
   H+ + strcoa + 1-octadecanoyl-sn-glycerol 3-phosphate → CoA + 1,2-dioctadecanoyl-sn-glycerol 3-phosphate  (cytosol)

193. CDP-diacylglycerol synthetase (n-C18:0), EC 2.7.7.41
   CTP + 1,2-dioctadecanoyl-sn-glycerol 3-phosphate → PPi + H+ + CDP-1,2-dioctadecanoylglycerol  (cytosol)

194. Phosphatidylglycerol synthase (n-C18:0), EC 2.7.8.5
   Glycerol-3-phosphate + CDP-1,2-dioctadecanoylglycerol → CMP + Phosphatidylglycerophosphate dioctadecanoyl  (cytosol)

195. phosphatidylglycerol phosphate phosphatase (n-C18:0), EC 3.1.3.27
   H2O + Phosphatidylglycerophosphate dioctadecanoyl → Phosphate + H+ + Phosphatidylglycerol dioctadecanoyl  (cytosol)

196. stearoyl-cardiolipin synthase
   2 Phosphatidylglycerol dioctadecanoyl ⇌ Glycerol + Stearoylcardiolipin (B. subtilis)  (cytosol)

197. isoheptadecanoyl-cardiolipin synthase
   2 Diisoheptadecanoylphosphatidylglycerol ⇌ Glycerol + Isoheptadecanoylcardiolipin (B. subtilis)  (cytosol)

198. anteisoheptadecanoyl-cardiolipin synthase
   2 Dianteisoheptadecanoylphosphatidylglycerol ⇌ Glycerol + Anteisoheptadecanoylcardiolipin (B. subtilis)  (cytosol)

199. glycerol:NAD+ 2-oxidoreductase, EC 1.1.1.6
   NAD + Glycerol ⇌ H+ + NADH + Glycerone  (cytosol)
   KEGG R01034; MetaNetX MNXR100326

200. isoheptadecanoyl-glycerol-3-phosphate O-acyltransferase, EC 2.3.1.15
   Glycerol-3-phosphate + fa11coa → CoA + 1-isoheptadecanoyl-sn-glycerol 3-phosphate  (cytosol)

201. isoheptadecanoyl-1-acylglycerol-3-phosphate O-acyltransferase, EC 2.3.1.51
   fa11coa + 1-isoheptadecanoyl-sn-glycerol 3-phosphate → H+ + CoA + 1,2-diisoheptadecanoyl-sn-glycerol 3-phosphate  (cytosol)

202. isoheptadecanoyl-phosphatidate cytidylyltransferase, EC 2.7.7.41
   CTP + 1,2-diisoheptadecanoyl-sn-glycerol 3-phosphate ⇌ PPi + H+ + CDP-1,2-diisoheptadecanoylglycerol  (cytosol)

203. isoheptadecanoyl-CDPdiacylglycerol:sn-glycerol-3-phosphate 3-phosphatidyltransferase, EC 2.7.8.5
   Glycerol-3-phosphate + CDP-1,2-diisoheptadecanoylglycerol ⇌ CMP + Diisoheptadecanoylphosphatidylglycerophosphate  (cytosol)

204. isoheptadecanoyl-Phosphatidylglycerophosphate phosphohydrolase, EC 3.1.3.27
   H2O + Diisoheptadecanoylphosphatidylglycerophosphate → Phosphate + H+ + Diisoheptadecanoylphosphatidylglycerol  (cytosol)

205. anteisoheptadecanoyl-glycerol-3-phosphate O-acyltransferase, EC 2.3.1.15
   Glycerol-3-phosphate + fa12coa → CoA + 1-anteisoheptadecanoyl-sn-glycerol 3-phosphate  (cytosol)

206. anteisoheptadecanoyl-1-acylglycerol-3-phosphate O-acyltransferase, EC 2.3.1.51
   fa12coa + 1-anteisoheptadecanoyl-sn-glycerol 3-phosphate → H+ + CoA + 1,2-dianteisoheptadecanoyl-sn-glycerol 3-phosphate  (cytosol)

207. anteisoheptadecanoyl-phosphatidate cytidylyltransferase, EC 2.7.7.41
   CTP + 1,2-dianteisoheptadecanoyl-sn-glycerol 3-phosphate ⇌ PPi + H+ + CDP-1,2-dianteisoheptadecanoylglycerol  (cytosol)

208. anteisoheptadecanoyl-CDPdiacylglycerol:sn-glycerol-3-phosphate 3-phosphatidyltransferase, EC 2.7.8.5
   Glycerol-3-phosphate + CDP-1,2-dianteisoheptadecanoylglycerol ⇌ CMP + Dianteisoheptadecanoylphosphatidylglycerophosphate  (cytosol)

209. anteisoheptadecanoyl-Phosphatidylglycerophosphate phosphohydrolase, EC 3.1.3.27
   H2O + Dianteisoheptadecanoylphosphatidylglycerophosphate → Phosphate + H+ + Dianteisoheptadecanoylphosphatidylglycerol  (cytosol)

210. diaminopimelate dehydrogenase
   2 H+ + NH3 + NADPH + tetrahydrodipicolinate ⇌ NADP + meso-2,6-Diaminopimelate  (cytosol)
   MetaNetX MNXR97142

211. (2E,6E)-farnesyl-diphosphate:isopentenyl-diphosphate farnesyltranstransferase (adding 7 isopentenyl units), EC 2.5.1.91
   7 Isopentenyldiphosphate + Farnesyldiphosphate → 7 PPi + 7 H+ + all trans Decaprenyl diphosphate  (cytosol)
   KEGG R09249; MetaNetX MNXR97778

212. dTDP-6-deoxy-L-mannose:NADP+ 4-oxidoreductase (3,5-epimerizing), EC 1.1.1.-
   NADP + dTDP-rhamnose ⇌ H+ + NADPH + dTDP-4-oxo-6-deoxy-D-glucose  (cytosol)

213. folate ABC transporter
   H2O [cytosol] + ATP [cytosol] + Folate [extracellular space] → Phosphate [cytosol] + H+ [cytosol] + ADP [cytosol] + Folate [cytosol]

214. methylene tetrahydrofolate reductase (bifurcating)
   2 NAD + 5-Methyltetrahydrofolate + 2 Reducedferredoxin ⇌ 2 NADH + 5-10-Methylenetetrahydrofolate + 2 Oxidizedferredoxin  (cytosol)

215. D-Glycerate-3-phosphate phosphohydrolase, EC 3.1.3.38
   H2O + 3-Phosphoglycerate → Phosphate + Glycerate  (cytosol)
   KEGG R01511; MetaNetX MNXR107034

216. Adenosine 5'-monophosphate phosphohydrolase, EC 3.1.3.5
   H2O + AMP → Phosphate + Adenosine  (cytosol)
   KEGG R00183; MetaNetX MNXR102037

217. 2-oxo-5-Guanidinopentanoate carboxy-lyase, EC 4.1.1.75
   H+ + 2-Oxo-5-guanidinopentanoate → CO2 + 4-Guanidinobutanal  (cytosol)
   KEGG R03178; MetaNetX MNXR102132

218. 4-Guanidinobutanal:NAD+ 1-oxidoreductase, EC 1.2.1.54
   H2O + NAD + 4-Guanidinobutanal ⇌ 2 H+ + NADH + 4-Guanidinobutanoate  (cytosol)
   KEGG R03177; MetaNetX MNXR100083

219. NADP+ 2'-phosphohydrolase, EC 3.1.3.2
   H2O + NADP → Phosphate + NAD  (cytosol)
   KEGG R00118; MetaNetX MNXR101798

220. dCMP aminohydrolase, EC 3.5.4.12
   H2O + H+ + dCMP → NH3 + dUMP  (cytosol)
   KEGG R01663; MetaNetX MNXR97185

221. Nicotinamide ribonucleotide phosphohydrolase, EC 3.1.3.5
   H2O + Nicotinamide ribonucleotide → Phosphate + N-Ribosylnicotinamide  (cytosol)
   KEGG R02323; MetaNetX MNXR101970

222. ATP:N-acetyl-D-glucosamine 6-phosphotransferase, EC 2.7.1.59
   ATP + N-Acetyl-beta-D-glucosamine → H+ + ADP + N-Acetyl-D-glucosamine 6-phosphate  (cytosol)

223. Xylitol:NAD+ 2-oxidoreductase (D-xylulose-forming), EC 1.1.1.9
   NAD + Xylitol ⇌ H+ + NADH + D-Lyxulose  (cytosol)
   KEGG R01896; MetaNetX MNXR105262

224. ATP:D-xylulose 5-phosphotransferase, EC 2.7.1.17
   ATP + D-Lyxulose → H+ + ADP + D-Xylulose5-phosphate  (cytosol)
   KEGG R01639; MetaNetX MNXR105255

225. L-arabinitol:NAD+ 4-oxidoreductase (L-xylulose-forming), EC 1.1.1.12
   NAD + L-Lyxitol ⇌ H+ + NADH + L-Lyxulose  (cytosol)
   MetaNetX MNXR95187

226. Xylitol:NADP+ 4-oxidoreductase (L-xylulose-forming), EC 1.1.1.10
   NADP + Xylitol ⇌ H+ + NADPH + L-Lyxulose  (cytosol)
   MetaNetX MNXR105265

227. dCMP deaminase (CMP), EC 3.5.4.12
   H2O + H+ + CMP → NH3 + UMP  (cytosol)

228. Uridine 5'-monophosphate phosphohydrolase, EC 3.1.3.5
   H2O + UMP → Phosphate + Uridine  (cytosol)
   KEGG R00963; MetaNetX MNXR102032

229. maltose transport in via proton symport
   H+ [extracellular space] + Maltose [extracellular space] ⇌ H+ [cytosol] + Maltose [cytosol]
   MetaNetX MNXR101365

230. Pyruvaldehyde:NAD+ oxidoreductase, EC 1.2.1.22
   H2O + NAD + 2-Oxopropanal → 2 H+ + Pyruvate + NADH  (cytosol)
   KEGG R00203; MetaNetX MNXR106430

231. L-Arabinono-1,5-lactone lactonohydrolase, EC 3.1.1.17
   H2O + L-Arabinono-1,5-lactone → H+ + L-Arabinonate  (cytosol)

232. (R)-Prunasin beta-D-glucohydrolase, EC 3.2.1.118
   H2O + (R)-Prunasin → D-Glucose + Mandelonitrile  (cytosol)
   KEGG R02558; MetaNetX MNXR107577

233. ATP:D-glucose 6-phosphotransferase, EC 2.7.1.1, 2.7.1.2
   D-Glucose + ATP → H+ + ADP + D-glucose-6-phosphate  (cytosol)
   KEGG R00299; MetaNetX MNXR100612

234. myo-Inositol Synthesis, EC 3.1.3.25
   H2O + D-glucose-6-phosphate → Phosphate + L-Inositol  (cytosol)

235. Myo-inositol transporter 1
   H+ [extracellular space] + L-Inositol [extracellular space] ⇌ H+ [cytosol] + L-Inositol [cytosol]

236. Acetaldehyde:NADP+ oxidoreductase, EC 1.2.1.5
   H2O + NADP + Acetaldehyde → 2 H+ + NADPH + Acetate  (cytosol)
   KEGG R00711; MetaNetX MNXR95750

237. Guanine aminohydrolase, EC 3.5.4.3
   H2O + H+ + Guanine → NH3 + XAN  (cytosol)
   KEGG R01676; MetaNetX MNXR100464

238. Geranylgeranyl-diphosphate:geranylgeranyl-diphosphate geranylgeranyltransferase, EC 2.5.1.32
   2 Geranylgeranyl diphosphate → PPi + H+ + Prephytoene diphosphate  (cytosol)
   KEGG R02065; MetaNetX MNXR102655

239. prephytoene diphosphate:geranylgeranyl-diphosphate geranylgeranyltransferase, EC 2.5.1.32
   Prephytoene diphosphate → PPi + H+ + 15-cis-Phytoene  (cytosol)
   KEGG R04218; MetaNetX MNXR108741

240. UDP-4-deoxy-4-formamido-L-arabinose:undecaprenyl-phosphate 4-deoxy-4-formamido-L-arabinosyltransferase, EC 2.4.2.53, 2.7.8.30
   H+ + Undecaprenylphosphate + UDP-L-Ara4FN ⇌ UDP + Undecaprenyl phosphate alpha-L-Ara4FN  (cytosol)

241. 2'-Deoxycytidine 5'-monophosphate phosphohydrolase, EC 3.1.3.5
   H2O + dCMP → Phosphate + Deoxycytidine  (cytosol)
   KEGG R01664; MetaNetX MNXR102033

242. (S)-3-Hydroxydodecanoyl-CoA hydro-lyase, EC 4.2.1.74
   (S)-3-Hydroxydodecanoyl-CoA ⇌ H2O + (2E)-Dodecenoyl-CoA  (cytosol)
   KEGG R04170; MetaNetX MNXR97890

243. (S)-3-Hydroxytetradecanoyl-CoA hydro-lyase, EC 4.2.1.74
   (S)-3-Hydroxytetradecanoyl-CoA ⇌ H2O + (2E)-Tetradecenoyl-CoA  (cytosol)
   KEGG R04740; MetaNetX MNXR97891

244. gamma-amylase (exo, acting on n=27 starch), EC 3.2.1.3
   26 H2O + Starch → 27 D-Glucose  (extracellular space)

245. D-glucose transport in via proton symport
   H+ [extracellular space] + D-Glucose [extracellular space] → H+ [cytosol] + D-Glucose [cytosol]
   Genes: QQR33923_1
   MetaNetX MNXR100238

246. 4-aminobutanal:NAD+ 1-oxidoreductase, EC 1.2.1.3, 1.1.1.70
   H2O + NAD + 4-Aminobutanal → 2 H+ + NADH + GABA  (cytosol)
   KEGG R02549; MetaNetX MNXR95191

247. D-galactose transport in via proton symport
   H+ [extracellular space] + Galactose [extracellular space] ⇌ H+ [cytosol] + Galactose [cytosol]
   MetaNetX MNXR100026

248. ATP:dAMP phosphotransferase, EC 2.7.4.3
   H+ + ATP + dAMP ⇌ ADP + dADP  (cytosol)
   KEGG R01547; MetaNetX MNXR96117

249. Xanthosine 5'-phosphate phosphohydrolase, EC 3.1.3.5
   H2O + XMP → Phosphate + Xanthosine  (cytosol)
   KEGG R02719; MetaNetX MNXR102029

250. D-lactate transport via proton symport (periplasm)
   H+ [extracellular space] + D-Lactate [extracellular space] ⇌ H+ [cytosol] + D-Lactate [cytosol]
   MetaNetX MNXR97838

251. D-xylose transport via ABC system
   H2O [cytosol] + ATP [cytosol] + Xylose [extracellular space] → Phosphate [cytosol] + H+ [cytosol] + ADP [cytosol] + Xylose [cytosol]

252. 2'-Deoxyadenosine 5'-monophosphate phosphohydrolase, EC 3.1.3.5
   H2O + dAMP → Phosphate + Deoxyadenosine  (cytosol)
   KEGG R02088; MetaNetX MNXR102036

253. ATP phosphohydrolase (disaccharide-importing), EC 7.5.2.1, 3.6.3.19
   H2O [cytosol] + ATP [cytosol] + Amylotriose [extracellular space] → Phosphate [cytosol] + H+ [cytosol] + ADP [cytosol] + Amylotriose [cytosol]
   MetaNetX MNXR101358

254. UDPgalactose:1,2-diacylglycerol 3-beta-D-galactosyltransferase, EC 2.4.1.46
   UDP-galactose + 1,2-Diacyl-sn-glycerol ⇌ UDP + MGDG  (cytosol)
   KEGG R02691; MetaNetX MNXR107671

255. (R)-Prunasin beta-D-glucohydrolase, EC 3.2.1.118
   H2O + (R)-Prunasin → ALPHA-D-GLUCOSE + Mandelonitrile  (cytosol)

256. ATP:alpha-D-glucose 6-phosphotransferase, EC 2.7.1.1, 2.7.1.2
   ATP + ALPHA-D-GLUCOSE → H+ + ADP + 6-O-phosphonato-alpha-D-glucopyranose  (cytosol)

257. maltotetraose transport via ABC system (periplasm), EC 3.6.3.18, 7.5.2.1
   H2O [cytosol] + ATP [cytosol] + Maltotetraose [extracellular space] → Phosphate [cytosol] + H+ [cytosol] + ADP [cytosol] + Maltotetraose [cytosol]
   MetaNetX MNXR101360

258. CoA transporter
   CoA [extracellular space] ⇌ CoA [cytosol]

259. ATP phosphohydrolase (disaccharide-importing), EC 3.6.3.18
   H2O [cytosol] + ATP [cytosol] + Maltoheptaose [extracellular space] → Phosphate [cytosol] + H+ [cytosol] + ADP [cytosol] + Maltoheptaose [cytosol]

260. 3-alpha hydroxysteroid dehydrogenase, NAD+ dependent, EC 1.1.1.52
   NAD [cytosol] + Cholate [extracellular space] ⇌ H+ [cytosol] + NADH [cytosol] + (5beta,7alpha,12alpha)-7,12-dihydroxy-3-oxocholan-24-oate [extracellular space]

261. 2'-Deoxyguanosine 5'-monophosphate phosphohydrolase, EC 3.1.3.5
   H2O + dGMP → Phosphate + Deoxyguanosine  (cytosol)
   KEGG R01968; MetaNetX MNXR102038

262. 2-methyl-4-amino-5-hydroxymethylpyrimidine-diphosphate:4-methyl-5-(2-phosphoethyl)-thiazole 2-methyl-4-aminopyridine-5-methenyltransferase, EC 2.5.1.3
   4-Methyl-5--2-phosphoethyl-thiazole + 4-Amino-2-methyl-5-diphosphomethylpyrimidine → PPi + Thiamine phosphate  (cytosol)
   KEGG R03223; MetaNetX MNXR104908

263. L-glutamate 5-semialdehyde dehydratase (spontaneous)
   L-Glutamate5-semialdehyde → H2O + H+ + 1-Pyrroline-5-carboxylate  (cytosol)
   KEGG R03314; MetaNetX MNXR99897

264. choline transport via ABC system
   H2O [cytosol] + ATP [cytosol] + Choline [extracellular space] → Phosphate [cytosol] + H+ [cytosol] + ADP [cytosol] + Choline [cytosol]

265. D-Ornithine:2-oxoglutarate aminotransferase, EC 2.6.1.21, 2.6.1.10
   D-Ornithine + 2-Oxo acid ⇌ H+ + 2-Oxo-5-aminovalerate + D-Amino acid  (cytosol)
   KEGG R02459; MetaNetX MNXR107521

266. Prephenate:NAD+ oxidoreductase(decarboxylating), EC 1.3.1.12
   NAD + Prephenate → CO2 + NADH + p-hydroxyphenylpyruvate  (cytosol)
   KEGG R01728; MetaNetX MNXR103121

267. Aldehyde:NADP+ oxidoreductase, EC 1.2.1.5
   H2O + NADP + alpha-Tolualdehyde ⇌ H+ + NADPH + PACT  (cytosol)
   KEGG R02537; MetaNetX MNXR95742

268. L-isoleucine transport in via sodium symport
   Na+ [extracellular space] + L-Isoleucine [extracellular space] ⇌ L-Isoleucine [cytosol] + Na+ [cytosol]
   MetaNetX MNXR100823

269. 3-methylbutanoyl-CoA:enzyme N6-(dihydrolipoyl)lysine S-(3-methylbutanoyl)transferase, EC 2.3.1.168
   Isovaleryl-CoA + Dihydrolipoamide ⇌ CoA + S-(3-Methylbutanoyl)-dihydrolipoamide-E  (cytosol)

270. ribose transport in via proton symporter
   H+ [extracellular space] + D-Ribose [extracellular space] ⇌ H+ [cytosol] + D-Ribose [cytosol]

271. L-lactate transport out via proton antiport
   L-Lactate [cytosol] + H+ [extracellular space] → H+ [cytosol] + L-Lactate [extracellular space]

272. Estradiol-17beta:NADP+ 17-oxidoreductase, EC 1.1.1.62
   NADP + Estradiol ⇌ H+ + NADPH + Estrone  (cytosol)
   KEGG R02353; MetaNetX MNXR100715

273. Agmatine transport via proton antiport
   Agmatine [cytosol] + 2 H+ [extracellular space] → 2 H+ [cytosol] + Agmatine [extracellular space]

274. zinc transport via ABC system, EC 3.A.1.15.-, 7.2.2.s
   H2O [cytosol] + ATP [cytosol] + Zn2+ [extracellular space] → Phosphate [cytosol] + H+ [cytosol] + ADP [cytosol] + Zn2+ [cytosol]
   Genes: QQR33034_1 or QQR33232_1 or QQR33929_1 or QQR34360_1
   MetaNetX MNXR105281

275. Zn2+-exporting ATPase, EC 3.6.3.5, 7.2.2.j
   H2O [cytosol] + ATP [cytosol] + Zn2+ [cytosol] → Phosphate [cytosol] + H+ [cytosol] + ADP [cytosol] + Zn2+ [extracellular space]
   Genes: QQR33034_1 or QQR33232_1 or QQR33929_1 or QQR34360_1
   MetaNetX MNXR105277

276. zinc (Zn+2) transport out via proton antiport (periplasm)
   Zn2+ [cytosol] + 2 H+ [extracellular space] ⇌ 2 H+ [cytosol] + Zn2+ [extracellular space]
   Genes: QQR33047_1 or QQR33197_1 or QQR34110_1
   MetaNetX MNXR105278

277. ATP phosphohydrolase (polar-amino-acid-importing), EC 3.6.3.21, 7.4.2.1
   H2O [cytosol] + ATP [cytosol] + L-Glutamine [extracellular space] → Phosphate [cytosol] + H+ [cytosol] + ADP [cytosol] + L-Glutamine [cytosol]
   Genes: QQR34312_1
   MetaNetX MNXR100258

278. Na+ Glutamine symporter
   L-Glutamine [extracellular space] + Na+ [extracellular space] ⇌ L-Glutamine [cytosol] + Na+ [cytosol]
   Genes: QQR32209_1

279. L-glutamine reversible transport via proton symport
   L-Glutamine [extracellular space] + H+ [extracellular space] ⇌ H+ [cytosol] + L-Glutamine [cytosol]
   Genes: QQR32209_1

280. L-glutamine transport in via proton antiport (vacuolar)
   L-Glutamine [cytosol] + H+ [extracellular space] → H+ [cytosol] + L-Glutamine [extracellular space]
   Genes: QQR32209_1

281. Pyridoxal 5-phosphate synthase, EC 4.3.3.6
   L-Glutamine + Glyceraldehyde3-phosphate + D-Ribulose5-phosphate → 3 H2O + Phosphate + H+ + L-Glutamate + Pyridoxal phosphate  (cytosol)
   KEGG R07456; MetaNetX MNXR103369

282. pyridoxal-5'-phosphate phosphohydrolase, EC 3.1.3.74
   H2O + Pyridoxal phosphate → Phosphate + Pyridoxal  (cytosol)
   KEGG R00173; MetaNetX MNXR103368

283. Cobalt-ABC transport
   H2O [cytosol] + ATP [cytosol] + Co2+ [extracellular space] → Phosphate [cytosol] + H+ [cytosol] + ADP [cytosol] + Co2+ [cytosol]
   Genes: QQR32313_1 or QQR33034_1 or QQR33232_1

284. Cobalt (Co+2) ABC transporter (periplasm)
   H2O [cytosol] + ATP [cytosol] + Co2+ [cytosol] → Phosphate [cytosol] + H+ [cytosol] + ADP [cytosol] + Co2+ [extracellular space]
   Genes: QQR32313_1 or QQR33034_1 or QQR33232_1

285. cobalt (Co+2) transport out via proton antiport (periplasm)
   Co2+ [cytosol] + 2 H+ [extracellular space] ⇌ 2 H+ [cytosol] + Co2+ [extracellular space]
   Genes: QQR33014_1 or QQR33197_1

286. nickel transport via ABC system, EC 3.6.3.24, 7.2.2.i
   H2O [cytosol] + ATP [cytosol] + Ni2+ [extracellular space] → Phosphate [cytosol] + H+ [cytosol] + ADP [cytosol] + Ni2+ [cytosol]
   Genes: QQR32313_1 or QQR32375_1 or QQR32473_1 or QQR33232_1

287. Nickle (Ni+2) ABC transporter (periplasm)
   H2O [cytosol] + ATP [cytosol] + Ni2+ [cytosol] → Phosphate [cytosol] + H+ [cytosol] + ADP [cytosol] + Ni2+ [extracellular space]
   Genes: QQR32313_1 or QQR32375_1 or QQR32473_1 or QQR33232_1

288. nickle (Ni+2) transport out via proton antiport (periplasm)
   Ni2+ [cytosol] + 2 H+ [extracellular space] ⇌ 2 H+ [cytosol] + Ni2+ [extracellular space]
   Genes: QQR33197_1 or QQR34104_1

289. ATP phosphohydrolase (polar-amino-acid-importing), EC 3.6.3.21
   H2O [cytosol] + ATP [cytosol] + L-Cysteine [extracellular space] → Phosphate [cytosol] + H+ [cytosol] + ADP [cytosol] + L-Cysteine [cytosol]
   Genes: QQR32266_1 or QQR34312_1
   MetaNetX MNXR97025

290. L-cysteine export via ABC system (cytoplasm to periplasm)
   H2O [cytosol] + ATP [cytosol] + L-Cysteine [cytosol] → Phosphate [cytosol] + H+ [cytosol] + ADP [cytosol] + L-Cysteine [extracellular space]
   Genes: QQR32266_1 or QQR34312_1
   MetaNetX MNXR97026

291. L-cysteine reversible transport via proton symport
   H+ [extracellular space] + L-Cysteine [extracellular space] ⇌ H+ [cytosol] + L-Cysteine [cytosol]
   Genes: QQR33047_1
   MetaNetX MNXR97027

292. phosphopantothenate-cysteine ligase
   CTP + L-Cysteine + 4-phosphopantothenate → Phosphate + H+ + CDP + (R)-4'-Phosphopantothenoyl-L-cysteine  (cytosol)

293. N-[(R)-4'-Phosphopantothenoyl]-L-cysteine carboxy-lyase, EC 4.1.1.36
   H+ + (R)-4'-Phosphopantothenoyl-L-cysteine → CO2 + Phosphopantetheine  (cytosol)
   KEGG R03269; MetaNetX MNXR103098

294. L-arabinose transport via proton symport
   H+ [extracellular space] + L-Arabinose [extracellular space] ⇌ H+ [cytosol] + L-Arabinose [cytosol]
   Genes: QQR32898_1

295. L-arabinose transport via proton antiport (periplasm)
   L-Arabinose [cytosol] + H+ [extracellular space] → H+ [cytosol] + L-Arabinose [extracellular space]
   Genes: QQR32898_1

296. L-asparagine transport in via proton symport
   H+ [extracellular space] + L-Asparagine [extracellular space] ⇌ H+ [cytosol] + L-Asparagine [cytosol]
   Genes: QQR32209_1
   MetaNetX MNXR96066

297. L-asparagine transport in via proton antiport (vacuolar)
   H+ [extracellular space] + L-Asparagine [cytosol] → H+ [cytosol] + L-Asparagine [extracellular space]
   Genes: QQR32209_1

298. L-asparagine transport via ABC system (periplasm), EC 3.6.3.21
   H2O [cytosol] + ATP [cytosol] + L-Asparagine [extracellular space] → Phosphate [cytosol] + H+ [cytosol] + ADP [cytosol] + L-Asparagine [cytosol]
   Genes: QQR34312_1

299. calcium efflux  via ABC system, EC 3.6.3.-, 3.6.3.8, 7.2.2.h
   H2O [cytosol] + ATP [cytosol] + Ca2+ [cytosol] → Phosphate [cytosol] + H+ [cytosol] + ADP [cytosol] + Ca2+ [extracellular space]
   Genes: QQR32375_1 or QQR33232_1
   MetaNetX MNXR96435

300. calcium transport via ABC system, EC 3.6.3.-
   H2O [cytosol] + ATP [cytosol] + Ca2+ [extracellular space] → Phosphate [cytosol] + H+ [cytosol] + ADP [cytosol] + Ca2+ [cytosol]
   Genes: QQR32375_1 or QQR33232_1
   MetaNetX MNXR96434

301. Cadmium-translocating P-type ATPase, EC 3.6.3.3, 3.6.3.46, 3.A.3.-.-
   H2O [cytosol] + ATP [cytosol] + Cd2+ [cytosol] → Phosphate [cytosol] + H+ [cytosol] + ADP [cytosol] + Cd2+ [extracellular space]
   Genes: QQR32375_1 or QQR33034_1 or QQR33232_1 or QQR33929_1 or QQR34396_1

302. cadmium (Cd+2) transport out via proton antiport (periplasm)
   H+ [extracellular space] + Cd2+ [cytosol] ⇌ H+ [cytosol] + Cd2+ [extracellular space]
   Genes: QQR33197_1

303. cadmium transport in via ABC system
   H2O [cytosol] + ATP [cytosol] + Cd2+ [extracellular space] → Phosphate [cytosol] + H+ [cytosol] + ADP [cytosol] + Cd2+ [cytosol]
   Genes: QQR32375_1 or QQR33034_1 or QQR33232_1 or QQR33929_1 or QQR34396_1

304. Copper-transporting ATPase, EC 3.6.3.-, 3.6.3.4, 3.A.3.-.-
   H2O [cytosol] + ATP [cytosol] + Cu2+ [cytosol] → Phosphate [cytosol] + H+ [cytosol] + ADP [cytosol] + Cu2+ [extracellular space]
   Genes: QQR33034_1 or QQR33232_1 or QQR33929_1
   MetaNetX MNXR96950

305. copper transport out via proton antiport
   H+ [extracellular space] + Cu2+ [cytosol] ⇌ H+ [cytosol] + Cu2+ [extracellular space]
   Genes: QQR33047_1 or QQR33197_1 or QQR34104_1 or QQR34110_1

306. Copper transport via ABC system
   H2O [cytosol] + ATP [cytosol] + Cu2+ [extracellular space] → Phosphate [cytosol] + H+ [cytosol] + ADP [cytosol] + Cu2+ [cytosol]
   Genes: QQR33034_1 or QQR33232_1 or QQR33929_1

307. formate transport in via proton symport
   H+ [extracellular space] + Formate [extracellular space] ⇌ H+ [cytosol] + Formate [cytosol]
   Genes: QQR33680_1

308. formate transport out via proton antiport
   Formate [cytosol] + H+ [extracellular space] → H+ [cytosol] + Formate [extracellular space]
   Genes: QQR33680_1

309. oxalate formate antiporter
   Formate [cytosol] + H+ [extracellular space] + Oxalate [extracellular space] ⇌ H+ [cytosol] + Oxalate [cytosol] + Formate [extracellular space]
   Genes: QQR33680_1

310. nitrite transport in via proton symport, reversible
   H+ [extracellular space] + Nitrite [extracellular space] ⇌ H+ [cytosol] + Nitrite [cytosol]
   Genes: QQR32545_1

311. nitrite transport out via proton antiport
   H+ [extracellular space] + Nitrite [cytosol] → H+ [cytosol] + Nitrite [extracellular space]
   Genes: QQR32545_1
   MetaNetX MNXR101985

312. carboxyspermidine:NADP+ oxidoreductase, EC 1.5.1.-, 1.5.1.43
   H+ + NADPH + Putrescine + L-Aspartate4-semialdehyde ⇌ H2O + NADP + (2S)-2-amino-5-[(3-aminopropyl)amino]pentanoate  (cytosol)

313. carboxyspermidine carboxy-lyase (spermidine-forming), EC 4.1.1.-, 4.1.1.96
   H+ + (2S)-2-amino-5-[(3-aminopropyl)amino]pentanoate → CO2 + Spermidine  (cytosol)

314. Transport of putrescine, extracellular
   H+ [extracellular space] + Putrescine [extracellular space] → H+ [cytosol] + Putrescine [cytosol]
   MetaNetX MNXR103340

315. putrescine transport in via proton antiport, irreversible
   Putrescine [cytosol] + H+ [extracellular space] → H+ [cytosol] + Putrescine [extracellular space]